Model Exported from COBRA Toolbox (hongzhonglu/large_scale_yeast_proteomics_analysis): Reactions with no subsystem (part 1 of 15)
Organism: Saccharomyces cerevisiae S288C
3275 reactions and 699 genes.

1. 4-hydroxybenzoate formation (r_0070)
   H2O + 4-hydroxybenzoyl-CoA => H+ + coenzyme A + 4-hydroxybenzoate  (mitochondrion)

2. acetyl-CoA ACP transacylase (r_0099_rvs)
   coenzyme A + acetyl-ACP => acetyl-CoA + ACP1  (mitochondrion)
   Genes: ACP1 [YKL192C]

3. octanoyl-[acp]:protein N6-octanoyltransferase (r_4280_rvs)
   ACP1 + Protein N6-(octanoyl)lysine => octanoyl-ACP + Apoprotein  (mitochondrion)
   Genes: LIP2 [YLR239C]

4. octanoyl-[acp]:protein N6-octanoyltransferase (r_4280_fwd)
   octanoyl-ACP + Apoprotein => ACP1 + Protein N6-(octanoyl)lysine  (mitochondrion)
   Genes: LIP2 [YLR239C]

5. lipoyl-[acp]:protein N6-lipoyltransferase (r_4281_rvs)
   ACP1 + Protein N6-(lipoyl)lysine => Apoprotein + Lipoyl-[acp]  (mitochondrion)
   Genes: LIP2 [YLR239C]

6. lipoyl-[acp]:protein N6-lipoyltransferase (r_4281_fwd)
   Apoprotein + Lipoyl-[acp] => ACP1 + Protein N6-(lipoyl)lysine  (mitochondrion)
   Genes: LIP2 [YLR239C]

7. acylation of GPI inositol at 2 position, GPI-anchor assembly, step 3 (r_0137_rvs)
   6-(alpha-D-glucosaminyl)-O-acyl-1-phosphatidyl-1D-myo-inositol + coenzyme A => 6-(alpha-D-glucosaminyl)-1-phosphatidyl-1D-myo-inositol + palmitoyl-CoA  (endoplasmic reticulum)
   Genes: GWT1 [YJL091C]

8. serine palmitotransferase (r_0993_1)
   H+ [endoplasmic reticulum] + palmitoyl-CoA [endoplasmic reticulum] + L-serine [endoplasmic reticulum] + 9.79897e-05 YBR058C-A [cytoplasm] + 9.79897e-05 YDR062W [cytoplasm] + 9.79897e-05 YMR296C [cytoplasm] => 3-ketosphinganine [endoplasmic reticulum] + coenzyme A [endoplasmic reticulum] + carbon dioxide [endoplasmic reticulum]
   Genes: TSC3 [YBR058C-A] and LCB2 [YDR062W] and LCB1 [YMR296C]

9. GPI-anchor assembly, step 2 (r_0518_fwd)
   H2O + 6-(N-acetyl-alpha-D-glucosaminyl)-1-phosphatidyl-1D-myo-inositol => H+ + 6-(alpha-D-glucosaminyl)-1-phosphatidyl-1D-myo-inositol + acetate  (endoplasmic reticulum)
   Genes: GPI12 [YMR281W]

10. malonyl-CoA-ACP transacylase (r_0721_rvs)
   coenzyme A + carboxyacetyl-ACP => ACP1 + malonyl-CoA  (mitochondrion)
   Genes: ACP1 [YKL192C] and MCT1 [YOR221C]

11. spontaneous cis-aconitate(3-) to trans-aconitate (r_1008)
   cis-aconitate <=> trans-aconitate  (mitochondrion)

12. B-ketoacyl-ACP synthase (acetoacetyl-ACP) (r_2142)
   H+ + acetyl-ACP + carboxyacetyl-ACP => carbon dioxide + ACP1 + acetoacetyl-ACP  (mitochondrion)
   Genes: CEM1 [YER061C] and ACP1 [YKL192C]

13. B-ketoacyl-ACP synthase (3-oxo-hexanoyl-ACP) (r_2143)
   H+ + carboxyacetyl-ACP + butanoyl-ACP => carbon dioxide + ACP1 + 3-oxo-hexanoyl-ACP  (mitochondrion)
   Genes: CEM1 [YER061C] and ACP1 [YKL192C]

14. B-ketoacyl-ACP synthase (3-oxo-octanoyl-ACP) (r_2144)
   H+ + carboxyacetyl-ACP + hexanoyl-ACP => carbon dioxide + ACP1 + 3-oxo-octanoyl-ACP  (mitochondrion)
   Genes: CEM1 [YER061C] and ACP1 [YKL192C]

15. B-hydroxyacyl-CoA dehydratase (trans-icos-2-enoyl-CoA) (r_2171_rvs)
   H2O + trans-icos-2-enoyl-CoA => 3-hydroxyicosanoyl-CoA  (endoplasmic reticulum membrane)
   Genes: PHS1 [YJL097W]

16. B-hydroxyacyl-CoA dehydratase (trans-docos-2-enoyl-CoA) (r_2172_rvs)
   H2O + trans-docos-2-enoyl-CoA => 3-hydroxydocosanoyl-CoA  (endoplasmic reticulum membrane)
   Genes: PHS1 [YJL097W]

17. 2-enoyl-CoA hydratase (3-hydroxyhexadecanoyl-CoA) (r_2251)
   hexadec-2-enoyl-CoA + H2O => (S)-3-hydroxypalmitoyl-CoA  (peroxisome)
   Genes: FOX2 [YKR009C]

18. 2-enoyl-CoA hydratase (3-hydroxyicosanoyl-CoA) (r_2257)
   H2O + trans-icos-2-enoyl-CoA => (R)-3-hydroxyicosanoyl-CoA  (peroxisome)
   Genes: FOX2 [YKR009C]

19. 2-enoyl-CoA hydratase (3-hydroxydocosanoyl-CoA) (r_2258)
   H2O + trans-docos-2-enoyl-CoA => (R)-3-hydroxydocosanoyl-CoA  (peroxisome)
   Genes: FOX2 [YKR009C]

20. 2-enoyl-CoA hydratase (3-hydroxy-cis-dodec-5-enoyl-CoA) (r_2262)
   H2O + trans-2,cis-5-dodecadienoyl-CoA => (R)-3-hydroxy-cis-dodec-5-enoyl-CoA  (peroxisome)
   Genes: FOX2 [YKR009C]

21. 2-enoyl-CoA hydratase (3-hydroxy-cis-tetradec-5-enoyl-CoA) (r_2265)
   H2O + trans-2,cis-5-tetradecadienoyl-CoA => (R)-3-hydroxy-cis-tetradec-5-enoyl-CoA  (peroxisome)
   Genes: FOX2 [YKR009C]

22. acetyl-CoA C-acyltransferase (cis-dodec-5-enoyl-CoA) (r_2290)
   coenzyme A + 3-oxo-cis-tetradec-7-enoyl-CoA => acetyl-CoA + cis-dodec-5-enoyl-CoA  (peroxisome)
   Genes: POT1 [YIL160C]

23. acetyl-CoA C-acyltransferase (cis-dec-3-enoyl-CoA) (r_2291)
   coenzyme A + 3-oxo-cis-dodec-5-enoyl-CoA => acetyl-CoA + cis-dec-3-enoyl-CoA  (peroxisome)
   Genes: POT1 [YIL160C]

24. delta3,delta2-enoyl-CoA isomerase (cis-dec-3-enoyl-CoA) (r_2295)
   cis-dec-3-enoyl-CoA => 4 H+ + trans-dec-2-enoyl-CoA  (peroxisome)
   Genes: ECI1 [YLR284C]

25. acetyl-CoA C-acyltransferase (cis-tetradec-5-enoyl-CoA) (r_2293)
   coenzyme A + 3-oxo-cis-hexadec-7-enoyl-CoA => acetyl-CoA + cis-tetradec-5-enoyl-CoA  (peroxisome)
   Genes: POT1 [YIL160C]

26. acetyl-CoA C-acyltransferase (cis-dodec-3-enoyl-CoA) (r_2294)
   coenzyme A + 3-oxo-cis-tetradec-5-enoyl-CoA => acetyl-CoA + cis-dodec-3-enoyl-CoA  (peroxisome)
   Genes: POT1 [YIL160C]

27. delta3,delta2-enoyl-CoA isomerase (trans-2,cis-5-dodecadienoyl-CoA) (r_2296)
   trans-2,cis-5-dodecadienoyl-CoA => trans-3,cis-5-dodecadienoyl-CoA  (peroxisome)
   Genes: ECI1 [YLR284C]

28. delta3,delta2-enoyl-CoA isomerase (trans-dodec-3-enoyl-CoA) (r_2297)
   trans-dodec-3-enoyl-CoA => 4 H+ + trans-dodec-2-enoyl-CoA  (peroxisome)
   Genes: ECI1 [YLR284C]

29. delta3,delta2-enoyl-CoA isomerase (trans-2,cis-5-tetradecadienoyl-CoA) (r_2299)
   trans-2,cis-5-tetradecadienoyl-CoA => trans-3,cis-5-tetradecadienoyl-CoA  (peroxisome)
   Genes: ECI1 [YLR284C]

30. PA phosphatase (1-16:1, 2-18:1), ER membrane (r_2347)
   H2O + phosphatidate (1-16:1, 2-18:1) => 2 H+ + phosphate + diglyceride (1-16:1, 2-18:1)  (endoplasmic reticulum membrane)
   Genes: PAH1 [YMR165C]

31. PS decarboxylase (1-16:1, 2-16:1), mitochondrial membrane (r_2465)
   phosphatidyl-L-serine (1-16:1, 2-16:1) => carbon dioxide + phosphatidylethanolamine (1-16:1, 2-16:1)  (mitochondrial membrane)
   Genes: PSD1 [YNL169C]

32. PS decarboxylase (1-16:0, 2-18:1), mitochondrial membrane (r_2468)
   phosphatidyl-L-serine (1-16:0, 2-18:1) => carbon dioxide + phosphatidylethanolamine (1-16:0, 2-18:1)  (mitochondrial membrane)
   Genes: PSD1 [YNL169C]

33. PS decarboxylase (1-18:0, 2-18:1), mitochondrial membrane (r_2470)
   phosphatidyl-L-serine (1-18:0, 2-18:1) => carbon dioxide + phosphatidylethanolamine (1-18:0, 2-18:1)  (mitochondrial membrane)
   Genes: PSD1 [YNL169C]

34. PS decarboxylase (1-16:1, 2-16:1), Golgi membrane (r_2473)
   phosphatidyl-L-serine (1-16:1, 2-16:1) => carbon dioxide + phosphatidylethanolamine (1-16:1, 2-16:1)  (Golgi membrane)
   Genes: PSD2 [YGR170W]

35. PS decarboxylase (1-16:0, 2-18:1), Golgi membrane (r_2476)
   phosphatidyl-L-serine (1-16:0, 2-18:1) => carbon dioxide + phosphatidylethanolamine (1-16:0, 2-18:1)  (Golgi membrane)
   Genes: PSD2 [YGR170W]

36. PS decarboxylase (1-18:0, 2-18:1), Golgi membrane (r_2478)
   phosphatidyl-L-serine (1-18:0, 2-18:1) => carbon dioxide + phosphatidylethanolamine (1-18:0, 2-18:1)  (Golgi membrane)
   Genes: PSD2 [YGR170W]

37. PS decarboxylase (1-16:1, 2-16:1), vacuolar membrane (r_2481)
   phosphatidyl-L-serine (1-16:1, 2-16:1) => carbon dioxide + phosphatidylethanolamine (1-16:1, 2-16:1)  (vacuolar membrane)
   Genes: PSD2 [YGR170W]

38. PS decarboxylase (1-16:0, 2-18:1), vacuolar membrane (r_2484)
   phosphatidyl-L-serine (1-16:0, 2-18:1) => carbon dioxide + phosphatidylethanolamine (1-16:0, 2-18:1)  (vacuolar membrane)
   Genes: PSD2 [YGR170W]

39. PS decarboxylase (1-18:0, 2-18:1), vacuolar membrane (r_2486)
   phosphatidyl-L-serine (1-18:0, 2-18:1) => carbon dioxide + phosphatidylethanolamine (1-18:0, 2-18:1)  (vacuolar membrane)
   Genes: PSD2 [YGR170W]

40. PGP phosphatase (1-16:0, 2-16:1), mitochondrial membrane (r_2542)
   3-(3-sn-phosphatidyl)-sn-glycerol 1-phosphate (1-16:0, 2-16:1) + H2O => 2 H+ + phosphatidylglycerol (1-16:0, 2-16:1) + phosphate  (mitochondrial membrane)
   Genes: GEP4 [YHR100C]

41. CL synthase (1-16:0, 2-16:1, 3-16:0, 4-16:1), mitochondrial membrane (r_2548)
   CDP-diacylglycerol (1-16:0, 2-16:1) + phosphatidylglycerol (1-16:0, 2-16:1) => 2 H+ + CMP + cardiolipin (1-16:0, 2-16:1, 3-16:0, 4-16:1)  (mitochondrial membrane)
   Genes: CRD1 [YDL142C]

42. CL (1-16:0, 2-16:1, 3-16:0, 4-16:1) phospholipase (1-position), mitochondrial membrane (r_2584)
   H2O + cardiolipin (1-16:0, 2-16:1, 3-16:0, 4-16:1) => H+ + monolysocardiolipin (2-16:1, 3-16:0, 4-16:1) + palmitate  (mitochondrial membrane)
   Genes: CLD1 [YGR110W]

43. MLCL (2-16:1, 3-16:0, 4-16:1):PC (1-16:0, 2-16:1) acyltransferase, mitochondrial membrane (r_2620_fwd)
   monolysocardiolipin (2-16:1, 3-16:0, 4-16:1) + phosphatidylcholine (1-16:0, 2-16:1) => cardiolipin (1-16:1, 2-16:1, 3-16:0, 4-16:1) + 1-acylglycerophosphocholine (16:0)  (mitochondrial membrane)
   Genes: TAZ1 [YPR140W]

44. CL (1-16:1, 2-16:1, 3-16:0, 4-16:1) phospholipase (3-position), mitochondrial membrane (r_2605)
   H2O + cardiolipin (1-16:1, 2-16:1, 3-16:0, 4-16:1) => H+ + palmitate + monolysocardiolipin (1-16:1, 2-16:1, 4-16:1)  (mitochondrial membrane)
   Genes: CLD1 [YGR110W]

45. MLCL (1-16:1, 2-16:1, 4-16:1):PC (1-16:0, 2-16:1) acyltransferase, mitochondrial membrane (r_2732_fwd)
   monolysocardiolipin (1-16:1, 2-16:1, 4-16:1) + phosphatidylcholine (1-16:0, 2-16:1) => cardiolipin (1-16:1, 2-16:1, 3-16:1, 4-16:1) + 1-acylglycerophosphocholine (16:0)  (mitochondrial membrane)
   Genes: TAZ1 [YPR140W]

46. MLCL (2-16:1, 3-16:0, 4-16:1):PC (1-16:0, 2-16:1) acyltransferase, mitochondrial membrane (r_2620_rvs)
   cardiolipin (1-16:1, 2-16:1, 3-16:0, 4-16:1) + 1-acylglycerophosphocholine (16:0) => monolysocardiolipin (2-16:1, 3-16:0, 4-16:1) + phosphatidylcholine (1-16:0, 2-16:1)  (mitochondrial membrane)
   Genes: TAZ1 [YPR140W]

47. MLCL (2-16:1, 3-16:0, 4-16:1):PC (1-16:1, 2-16:1) acyltransferase, mitochondrial membrane (r_2621_fwd)
   monolysocardiolipin (2-16:1, 3-16:0, 4-16:1) + phosphatidylcholine (1-16:1, 2-16:1) => cardiolipin (1-16:1, 2-16:1, 3-16:0, 4-16:1) + 1-acylglycerophosphocholine (16:1)  (mitochondrial membrane)
   Genes: TAZ1 [YPR140W]

48. MLCL (2-16:1, 3-16:0, 4-16:1):PC (1-16:1, 2-16:1) acyltransferase, mitochondrial membrane (r_2621_rvs)
   cardiolipin (1-16:1, 2-16:1, 3-16:0, 4-16:1) + 1-acylglycerophosphocholine (16:1) => monolysocardiolipin (2-16:1, 3-16:0, 4-16:1) + phosphatidylcholine (1-16:1, 2-16:1)  (mitochondrial membrane)
   Genes: TAZ1 [YPR140W]

49. MLCL (2-16:1, 3-16:0, 4-16:1):PC (1-16:0, 2-18:1) acyltransferase, mitochondrial membrane (r_2624_fwd)
   monolysocardiolipin (2-16:1, 3-16:0, 4-16:1) + phosphatidylcholine (1-16:0, 2-18:1) => cardiolipin (1-18:1, 2-16:1, 3-16:0, 4-16:1) + 1-acylglycerophosphocholine (16:0)  (mitochondrial membrane)
   Genes: TAZ1 [YPR140W]

50. CL (1-18:1, 2-16:1, 3-16:0, 4-16:1) phospholipase (3-position), mitochondrial membrane (r_2611)
   H2O + cardiolipin (1-18:1, 2-16:1, 3-16:0, 4-16:1) => H+ + palmitate + monolysocardiolipin (1-18:1, 2-16:1, 4-16:1)  (mitochondrial membrane)
   Genes: CLD1 [YGR110W]

51. MLCL (1-18:1, 2-16:1, 4-16:1):PC (1-16:0, 2-16:1) acyltransferase, mitochondrial membrane (r_2764_fwd)
   monolysocardiolipin (1-18:1, 2-16:1, 4-16:1) + phosphatidylcholine (1-16:0, 2-16:1) => cardiolipin (1-18:1, 2-16:1, 3-16:1, 4-16:1) + 1-acylglycerophosphocholine (16:0)  (mitochondrial membrane)
   Genes: TAZ1 [YPR140W]

52. MLCL (2-16:1, 3-16:1, 4-16:1):PC (1-16:0, 2-18:1) acyltransferase, mitochondrial membrane (r_2632_rvs)
   cardiolipin (1-18:1, 2-16:1, 3-16:1, 4-16:1) + 1-acylglycerophosphocholine (16:0) => monolysocardiolipin (2-16:1, 3-16:1, 4-16:1) + phosphatidylcholine (1-16:0, 2-18:1)  (mitochondrial membrane)
   Genes: TAZ1 [YPR140W]

53. MLCL (2-16:1, 3-16:1, 4-16:1):PC (1-16:0, 2-16:1) acyltransferase, mitochondrial membrane (r_2628_fwd)
   monolysocardiolipin (2-16:1, 3-16:1, 4-16:1) + phosphatidylcholine (1-16:0, 2-16:1) => cardiolipin (1-16:1, 2-16:1, 3-16:1, 4-16:1) + 1-acylglycerophosphocholine (16:0)  (mitochondrial membrane)
   Genes: TAZ1 [YPR140W]

54. MLCL (2-16:1, 3-16:0, 4-16:1):PC (1-16:0, 2-18:1) acyltransferase, mitochondrial membrane (r_2624_rvs)
   cardiolipin (1-18:1, 2-16:1, 3-16:0, 4-16:1) + 1-acylglycerophosphocholine (16:0) => monolysocardiolipin (2-16:1, 3-16:0, 4-16:1) + phosphatidylcholine (1-16:0, 2-18:1)  (mitochondrial membrane)
   Genes: TAZ1 [YPR140W]

55. MLCL (2-16:1, 3-16:1, 4-16:1):PC (1-16:0, 2-18:1) acyltransferase, mitochondrial membrane (r_2632_fwd)
   monolysocardiolipin (2-16:1, 3-16:1, 4-16:1) + phosphatidylcholine (1-16:0, 2-18:1) => cardiolipin (1-18:1, 2-16:1, 3-16:1, 4-16:1) + 1-acylglycerophosphocholine (16:0)  (mitochondrial membrane)
   Genes: TAZ1 [YPR140W]

56. MLCL (2-16:1, 3-16:1, 4-16:1):PC (1-16:1, 2-18:1) acyltransferase, mitochondrial membrane (r_2633_rvs)
   cardiolipin (1-18:1, 2-16:1, 3-16:1, 4-16:1) + 1-acylglycerophosphocholine (16:1) => monolysocardiolipin (2-16:1, 3-16:1, 4-16:1) + phosphatidylcholine (1-16:1, 2-18:1)  (mitochondrial membrane)
   Genes: TAZ1 [YPR140W]

57. MLCL (2-16:1, 3-16:1, 4-16:1):PC (1-16:1, 2-16:1) acyltransferase, mitochondrial membrane (r_2629_fwd)
   monolysocardiolipin (2-16:1, 3-16:1, 4-16:1) + phosphatidylcholine (1-16:1, 2-16:1) => cardiolipin (1-16:1, 2-16:1, 3-16:1, 4-16:1) + 1-acylglycerophosphocholine (16:1)  (mitochondrial membrane)
   Genes: TAZ1 [YPR140W]

58. MLCL (2-16:1, 3-16:0, 4-16:1):PC (1-16:1, 2-18:1) acyltransferase, mitochondrial membrane (r_2625_rvs)
   cardiolipin (1-18:1, 2-16:1, 3-16:0, 4-16:1) + 1-acylglycerophosphocholine (16:1) => monolysocardiolipin (2-16:1, 3-16:0, 4-16:1) + phosphatidylcholine (1-16:1, 2-18:1)  (mitochondrial membrane)
   Genes: TAZ1 [YPR140W]

59. MLCL (2-16:1, 3-18:0, 4-16:1):PC (1-16:1, 2-16:1) acyltransferase, mitochondrial membrane (r_2637_rvs)
   cardiolipin (1-16:1, 2-16:1, 3-18:0, 4-16:1) + 1-acylglycerophosphocholine (16:1) => monolysocardiolipin (2-16:1, 3-18:0, 4-16:1) + phosphatidylcholine (1-16:1, 2-16:1)  (mitochondrial membrane)
   Genes: TAZ1 [YPR140W]

60. MLCL (2-16:1, 3-18:0, 4-16:1):PC (1-16:0, 2-16:1) acyltransferase, mitochondrial membrane (r_2636_fwd)
   monolysocardiolipin (2-16:1, 3-18:0, 4-16:1) + phosphatidylcholine (1-16:0, 2-16:1) => cardiolipin (1-16:1, 2-16:1, 3-18:0, 4-16:1) + 1-acylglycerophosphocholine (16:0)  (mitochondrial membrane)
   Genes: TAZ1 [YPR140W]

61. CL (1-16:1, 2-16:1, 3-18:0, 4-16:1) phospholipase (3-position), mitochondrial membrane (r_2606)
   H2O + cardiolipin (1-16:1, 2-16:1, 3-18:0, 4-16:1) => H+ + stearate + monolysocardiolipin (1-16:1, 2-16:1, 4-16:1)  (mitochondrial membrane)
   Genes: CLD1 [YGR110W]

62. MLCL (1-16:1, 2-16:1, 4-16:1):PC (1-16:1, 2-16:1) acyltransferase, mitochondrial membrane (r_2733_fwd)
   monolysocardiolipin (1-16:1, 2-16:1, 4-16:1) + phosphatidylcholine (1-16:1, 2-16:1) => cardiolipin (1-16:1, 2-16:1, 3-16:1, 4-16:1) + 1-acylglycerophosphocholine (16:1)  (mitochondrial membrane)
   Genes: TAZ1 [YPR140W]

63. MLCL (2-16:1, 3-18:0, 4-16:1):PC (1-16:1, 2-18:1) acyltransferase, mitochondrial membrane (r_2641_rvs)
   cardiolipin (1-18:1, 2-16:1, 3-18:0, 4-16:1) + 1-acylglycerophosphocholine (16:1) => monolysocardiolipin (2-16:1, 3-18:0, 4-16:1) + phosphatidylcholine (1-16:1, 2-18:1)  (mitochondrial membrane)
   Genes: TAZ1 [YPR140W]

64. MLCL (2-16:1, 3-18:0, 4-16:1):PC (1-16:1, 2-16:1) acyltransferase, mitochondrial membrane (r_2637_fwd)
   monolysocardiolipin (2-16:1, 3-18:0, 4-16:1) + phosphatidylcholine (1-16:1, 2-16:1) => cardiolipin (1-16:1, 2-16:1, 3-18:0, 4-16:1) + 1-acylglycerophosphocholine (16:1)  (mitochondrial membrane)
   Genes: TAZ1 [YPR140W]

65. MLCL (2-16:1, 3-18:0, 4-16:1):PC (1-16:0, 2-16:1) acyltransferase, mitochondrial membrane (r_2636_rvs)
   cardiolipin (1-16:1, 2-16:1, 3-18:0, 4-16:1) + 1-acylglycerophosphocholine (16:0) => monolysocardiolipin (2-16:1, 3-18:0, 4-16:1) + phosphatidylcholine (1-16:0, 2-16:1)  (mitochondrial membrane)
   Genes: TAZ1 [YPR140W]

66. MLCL (2-16:1, 3-18:0, 4-16:1):PC (1-16:0, 2-18:1) acyltransferase, mitochondrial membrane (r_2640_fwd)
   monolysocardiolipin (2-16:1, 3-18:0, 4-16:1) + phosphatidylcholine (1-16:0, 2-18:1) => cardiolipin (1-18:1, 2-16:1, 3-18:0, 4-16:1) + 1-acylglycerophosphocholine (16:0)  (mitochondrial membrane)
   Genes: TAZ1 [YPR140W]

67. CL (1-18:1, 2-16:1, 3-18:0, 4-16:1) phospholipase (3-position), mitochondrial membrane (r_2612)
   H2O + cardiolipin (1-18:1, 2-16:1, 3-18:0, 4-16:1) => H+ + stearate + monolysocardiolipin (1-18:1, 2-16:1, 4-16:1)  (mitochondrial membrane)
   Genes: CLD1 [YGR110W]

68. MLCL (1-18:1, 2-16:1, 4-16:1):PC (1-16:1, 2-16:1) acyltransferase, mitochondrial membrane (r_2765_fwd)
   monolysocardiolipin (1-18:1, 2-16:1, 4-16:1) + phosphatidylcholine (1-16:1, 2-16:1) => cardiolipin (1-18:1, 2-16:1, 3-16:1, 4-16:1) + 1-acylglycerophosphocholine (16:1)  (mitochondrial membrane)
   Genes: TAZ1 [YPR140W]

69. MLCL (2-16:1, 3-16:1, 4-16:1):PC (1-18:0, 2-18:1) acyltransferase, mitochondrial membrane (r_2634_rvs)
   cardiolipin (1-18:1, 2-16:1, 3-16:1, 4-16:1) + 1-acylglycerophosphocholine (18:0) => monolysocardiolipin (2-16:1, 3-16:1, 4-16:1) + phosphatidylcholine (1-18:0, 2-18:1)  (mitochondrial membrane)
   Genes: TAZ1 [YPR140W]

70. MLCL (2-16:1, 3-16:1, 4-16:1):PC (1-18:1, 2-18:1) acyltransferase, mitochondrial membrane (r_2635_rvs)
   cardiolipin (1-18:1, 2-16:1, 3-16:1, 4-16:1) + 1-acylglycerophosphocholine (18:1) => monolysocardiolipin (2-16:1, 3-16:1, 4-16:1) + phosphatidylcholine (1-18:1, 2-18:1)  (mitochondrial membrane)
   Genes: TAZ1 [YPR140W]

71. MLCL (1-18:1, 2-16:1, 4-16:1):PC (1-16:0, 2-16:1) acyltransferase, mitochondrial membrane (r_2764_rvs)
   cardiolipin (1-18:1, 2-16:1, 3-16:1, 4-16:1) + 1-acylglycerophosphocholine (16:0) => monolysocardiolipin (1-18:1, 2-16:1, 4-16:1) + phosphatidylcholine (1-16:0, 2-16:1)  (mitochondrial membrane)
   Genes: TAZ1 [YPR140W]

72. MLCL (1-18:1, 2-16:1, 4-16:1):PC (1-16:0, 2-18:1) acyltransferase, mitochondrial membrane (r_2768_fwd)
   monolysocardiolipin (1-18:1, 2-16:1, 4-16:1) + phosphatidylcholine (1-16:0, 2-18:1) => cardiolipin (1-18:1, 2-16:1, 3-18:1, 4-16:1) + 1-acylglycerophosphocholine (16:0)  (mitochondrial membrane)
   Genes: TAZ1 [YPR140W]

73. MLCL (2-16:1, 3-18:1, 4-16:1):PC (1-16:0, 2-18:1) acyltransferase, mitochondrial membrane (r_2648_rvs)
   cardiolipin (1-18:1, 2-16:1, 3-18:1, 4-16:1) + 1-acylglycerophosphocholine (16:0) => monolysocardiolipin (2-16:1, 3-18:1, 4-16:1) + phosphatidylcholine (1-16:0, 2-18:1)  (mitochondrial membrane)
   Genes: TAZ1 [YPR140W]

74. MLCL (2-16:1, 3-18:1, 4-16:1):PC (1-16:0, 2-16:1) acyltransferase, mitochondrial membrane (r_2644_fwd)
   monolysocardiolipin (2-16:1, 3-18:1, 4-16:1) + phosphatidylcholine (1-16:0, 2-16:1) => cardiolipin (1-16:1, 2-16:1, 3-18:1, 4-16:1) + 1-acylglycerophosphocholine (16:0)  (mitochondrial membrane)
   Genes: TAZ1 [YPR140W]

75. MLCL (2-16:1, 3-18:1, 4-16:1):PC (1-16:0, 2-16:1) acyltransferase, mitochondrial membrane (r_2644_rvs)
   cardiolipin (1-16:1, 2-16:1, 3-18:1, 4-16:1) + 1-acylglycerophosphocholine (16:0) => monolysocardiolipin (2-16:1, 3-18:1, 4-16:1) + phosphatidylcholine (1-16:0, 2-16:1)  (mitochondrial membrane)
   Genes: TAZ1 [YPR140W]

76. MLCL (2-16:1, 3-18:1, 4-16:1):PC (1-16:1, 2-16:1) acyltransferase, mitochondrial membrane (r_2645_fwd)
   monolysocardiolipin (2-16:1, 3-18:1, 4-16:1) + phosphatidylcholine (1-16:1, 2-16:1) => cardiolipin (1-16:1, 2-16:1, 3-18:1, 4-16:1) + 1-acylglycerophosphocholine (16:1)  (mitochondrial membrane)
   Genes: TAZ1 [YPR140W]

77. MLCL (2-16:1, 3-18:1, 4-16:1):PC (1-16:1, 2-16:1) acyltransferase, mitochondrial membrane (r_2645_rvs)
   cardiolipin (1-16:1, 2-16:1, 3-18:1, 4-16:1) + 1-acylglycerophosphocholine (16:1) => monolysocardiolipin (2-16:1, 3-18:1, 4-16:1) + phosphatidylcholine (1-16:1, 2-16:1)  (mitochondrial membrane)
   Genes: TAZ1 [YPR140W]

78. MLCL (2-16:1, 3-18:1, 4-16:1):PC (1-16:0, 2-18:1) acyltransferase, mitochondrial membrane (r_2648_fwd)
   monolysocardiolipin (2-16:1, 3-18:1, 4-16:1) + phosphatidylcholine (1-16:0, 2-18:1) => cardiolipin (1-18:1, 2-16:1, 3-18:1, 4-16:1) + 1-acylglycerophosphocholine (16:0)  (mitochondrial membrane)
   Genes: TAZ1 [YPR140W]

79. MLCL (2-16:1, 3-18:1, 4-16:1):PC (1-16:1, 2-18:1) acyltransferase, mitochondrial membrane (r_2649_rvs)
   cardiolipin (1-18:1, 2-16:1, 3-18:1, 4-16:1) + 1-acylglycerophosphocholine (16:1) => monolysocardiolipin (2-16:1, 3-18:1, 4-16:1) + phosphatidylcholine (1-16:1, 2-18:1)  (mitochondrial membrane)
   Genes: TAZ1 [YPR140W]

80. MLCL (2-16:1, 3-18:1, 4-16:1):PC (1-18:0, 2-18:1) acyltransferase, mitochondrial membrane (r_2650_rvs)
   cardiolipin (1-18:1, 2-16:1, 3-18:1, 4-16:1) + 1-acylglycerophosphocholine (18:0) => monolysocardiolipin (2-16:1, 3-18:1, 4-16:1) + phosphatidylcholine (1-18:0, 2-18:1)  (mitochondrial membrane)
   Genes: TAZ1 [YPR140W]

81. MLCL (2-16:1, 3-18:1, 4-16:1):PC (1-18:1, 2-18:1) acyltransferase, mitochondrial membrane (r_2651_rvs)
   cardiolipin (1-18:1, 2-16:1, 3-18:1, 4-16:1) + 1-acylglycerophosphocholine (18:1) => monolysocardiolipin (2-16:1, 3-18:1, 4-16:1) + phosphatidylcholine (1-18:1, 2-18:1)  (mitochondrial membrane)
   Genes: TAZ1 [YPR140W]

82. MLCL (1-18:1, 2-16:1, 4-16:1):PC (1-16:0, 2-18:1) acyltransferase, mitochondrial membrane (r_2768_rvs)
   cardiolipin (1-18:1, 2-16:1, 3-18:1, 4-16:1) + 1-acylglycerophosphocholine (16:0) => monolysocardiolipin (1-18:1, 2-16:1, 4-16:1) + phosphatidylcholine (1-16:0, 2-18:1)  (mitochondrial membrane)
   Genes: TAZ1 [YPR140W]

83. MLCL (2-16:1, 3-16:0, 4-18:1):PC (1-16:0, 2-18:1) acyltransferase, mitochondrial membrane (r_2656_fwd)
   monolysocardiolipin (2-16:1, 3-16:0, 4-18:1) + phosphatidylcholine (1-16:0, 2-18:1) => cardiolipin (1-18:1, 2-16:1, 3-16:0, 4-18:1) + 1-acylglycerophosphocholine (16:0)  (mitochondrial membrane)
   Genes: TAZ1 [YPR140W]

84. CL (1-18:1, 2-16:1, 3-16:0, 4-18:1) phospholipase (3-position), mitochondrial membrane (r_2613)
   H2O + cardiolipin (1-18:1, 2-16:1, 3-16:0, 4-18:1) => H+ + palmitate + monolysocardiolipin (1-18:1, 2-16:1, 4-18:1)  (mitochondrial membrane)
   Genes: CLD1 [YGR110W]

85. MLCL (1-18:1, 2-16:1, 4-18:1):PC (1-16:0, 2-16:1) acyltransferase, mitochondrial membrane (r_2772_fwd)
   monolysocardiolipin (1-18:1, 2-16:1, 4-18:1) + phosphatidylcholine (1-16:0, 2-16:1) => cardiolipin (1-18:1, 2-16:1, 3-16:1, 4-18:1) + 1-acylglycerophosphocholine (16:0)  (mitochondrial membrane)
   Genes: TAZ1 [YPR140W]

86. MLCL (2-16:1, 3-16:1, 4-18:1):PC (1-16:0, 2-18:1) acyltransferase, mitochondrial membrane (r_2664_rvs)
   cardiolipin (1-18:1, 2-16:1, 3-16:1, 4-18:1) + 1-acylglycerophosphocholine (16:0) => monolysocardiolipin (2-16:1, 3-16:1, 4-18:1) + phosphatidylcholine (1-16:0, 2-18:1)  (mitochondrial membrane)
   Genes: TAZ1 [YPR140W]

87. MLCL (2-16:1, 3-16:1, 4-18:1):PC (1-16:0, 2-16:1) acyltransferase, mitochondrial membrane (r_2660_fwd)
   monolysocardiolipin (2-16:1, 3-16:1, 4-18:1) + phosphatidylcholine (1-16:0, 2-16:1) => cardiolipin (1-16:1, 2-16:1, 3-16:1, 4-18:1) + 1-acylglycerophosphocholine (16:0)  (mitochondrial membrane)
   Genes: TAZ1 [YPR140W]

88. MLCL (2-16:1, 3-16:1, 4-18:1):PC (1-16:0, 2-16:1) acyltransferase, mitochondrial membrane (r_2660_rvs)
   cardiolipin (1-16:1, 2-16:1, 3-16:1, 4-18:1) + 1-acylglycerophosphocholine (16:0) => monolysocardiolipin (2-16:1, 3-16:1, 4-18:1) + phosphatidylcholine (1-16:0, 2-16:1)  (mitochondrial membrane)
   Genes: TAZ1 [YPR140W]

89. MLCL (2-16:1, 3-16:1, 4-18:1):PC (1-16:1, 2-16:1) acyltransferase, mitochondrial membrane (r_2661_fwd)
   monolysocardiolipin (2-16:1, 3-16:1, 4-18:1) + phosphatidylcholine (1-16:1, 2-16:1) => cardiolipin (1-16:1, 2-16:1, 3-16:1, 4-18:1) + 1-acylglycerophosphocholine (16:1)  (mitochondrial membrane)
   Genes: TAZ1 [YPR140W]

90. MLCL (2-16:1, 3-16:1, 4-18:1):PC (1-16:1, 2-16:1) acyltransferase, mitochondrial membrane (r_2661_rvs)
   cardiolipin (1-16:1, 2-16:1, 3-16:1, 4-18:1) + 1-acylglycerophosphocholine (16:1) => monolysocardiolipin (2-16:1, 3-16:1, 4-18:1) + phosphatidylcholine (1-16:1, 2-16:1)  (mitochondrial membrane)
   Genes: TAZ1 [YPR140W]

91. MLCL (2-16:1, 3-16:1, 4-18:1):PC (1-16:0, 2-18:1) acyltransferase, mitochondrial membrane (r_2664_fwd)
   monolysocardiolipin (2-16:1, 3-16:1, 4-18:1) + phosphatidylcholine (1-16:0, 2-18:1) => cardiolipin (1-18:1, 2-16:1, 3-16:1, 4-18:1) + 1-acylglycerophosphocholine (16:0)  (mitochondrial membrane)
   Genes: TAZ1 [YPR140W]

92. MLCL (2-16:1, 3-16:1, 4-18:1):PC (1-16:1, 2-18:1) acyltransferase, mitochondrial membrane (r_2665_rvs)
   cardiolipin (1-18:1, 2-16:1, 3-16:1, 4-18:1) + 1-acylglycerophosphocholine (16:1) => monolysocardiolipin (2-16:1, 3-16:1, 4-18:1) + phosphatidylcholine (1-16:1, 2-18:1)  (mitochondrial membrane)
   Genes: TAZ1 [YPR140W]

93. MLCL (2-16:1, 3-16:1, 4-18:1):PC (1-18:0, 2-18:1) acyltransferase, mitochondrial membrane (r_2666_rvs)
   cardiolipin (1-18:1, 2-16:1, 3-16:1, 4-18:1) + 1-acylglycerophosphocholine (18:0) => monolysocardiolipin (2-16:1, 3-16:1, 4-18:1) + phosphatidylcholine (1-18:0, 2-18:1)  (mitochondrial membrane)
   Genes: TAZ1 [YPR140W]

94. MLCL (2-16:1, 3-16:1, 4-18:1):PC (1-18:1, 2-18:1) acyltransferase, mitochondrial membrane (r_2667_rvs)
   cardiolipin (1-18:1, 2-16:1, 3-16:1, 4-18:1) + 1-acylglycerophosphocholine (18:1) => monolysocardiolipin (2-16:1, 3-16:1, 4-18:1) + phosphatidylcholine (1-18:1, 2-18:1)  (mitochondrial membrane)
   Genes: TAZ1 [YPR140W]

95. MLCL (1-18:1, 2-16:1, 4-18:1):PC (1-16:0, 2-16:1) acyltransferase, mitochondrial membrane (r_2772_rvs)
   cardiolipin (1-18:1, 2-16:1, 3-16:1, 4-18:1) + 1-acylglycerophosphocholine (16:0) => monolysocardiolipin (1-18:1, 2-16:1, 4-18:1) + phosphatidylcholine (1-16:0, 2-16:1)  (mitochondrial membrane)
   Genes: TAZ1 [YPR140W]

96. MLCL (1-18:1, 2-16:1, 4-18:1):PC (1-16:1, 2-16:1) acyltransferase, mitochondrial membrane (r_2773_fwd)
   monolysocardiolipin (1-18:1, 2-16:1, 4-18:1) + phosphatidylcholine (1-16:1, 2-16:1) => cardiolipin (1-18:1, 2-16:1, 3-16:1, 4-18:1) + 1-acylglycerophosphocholine (16:1)  (mitochondrial membrane)
   Genes: TAZ1 [YPR140W]

97. MLCL (1-18:1, 2-16:1, 4-18:1):PC (1-16:1, 2-16:1) acyltransferase, mitochondrial membrane (r_2773_rvs)
   cardiolipin (1-18:1, 2-16:1, 3-16:1, 4-18:1) + 1-acylglycerophosphocholine (16:1) => monolysocardiolipin (1-18:1, 2-16:1, 4-18:1) + phosphatidylcholine (1-16:1, 2-16:1)  (mitochondrial membrane)
   Genes: TAZ1 [YPR140W]

98. MLCL (1-18:1, 2-16:1, 4-18:1):PC (1-16:0, 2-18:1) acyltransferase, mitochondrial membrane (r_2776_fwd)
   monolysocardiolipin (1-18:1, 2-16:1, 4-18:1) + phosphatidylcholine (1-16:0, 2-18:1) => 1-acylglycerophosphocholine (16:0) + cardiolipin (1-18:1, 2-16:1, 3-18:1, 4-18:1)  (mitochondrial membrane)
   Genes: TAZ1 [YPR140W]

99. MLCL (2-16:1, 3-18:0, 4-16:1):PC (1-16:0, 2-18:1) acyltransferase, mitochondrial membrane (r_2640_rvs)
   cardiolipin (1-18:1, 2-16:1, 3-18:0, 4-16:1) + 1-acylglycerophosphocholine (16:0) => monolysocardiolipin (2-16:1, 3-18:0, 4-16:1) + phosphatidylcholine (1-16:0, 2-18:1)  (mitochondrial membrane)
   Genes: TAZ1 [YPR140W]

100. MLCL (2-18:1, 3-16:0, 4-16:1):PC (1-16:0, 2-18:1) acyltransferase, mitochondrial membrane (r_2672_fwd)
   monolysocardiolipin (2-18:1, 3-16:0, 4-16:1) + phosphatidylcholine (1-16:0, 2-18:1) => 1-acylglycerophosphocholine (16:0) + cardiolipin (1-18:1, 2-18:1, 3-16:0, 4-16:1)  (mitochondrial membrane)
   Genes: TAZ1 [YPR140W]

101. MLCL (2-16:1, 3-16:0, 4-18:1):PC (1-16:0, 2-16:1) acyltransferase, mitochondrial membrane (r_2652_rvs)
   cardiolipin (1-16:1, 2-16:1, 3-16:0, 4-18:1) + 1-acylglycerophosphocholine (16:0) => monolysocardiolipin (2-16:1, 3-16:0, 4-18:1) + phosphatidylcholine (1-16:0, 2-16:1)  (mitochondrial membrane)
   Genes: TAZ1 [YPR140W]

102. MLCL (2-16:1, 3-16:0, 4-18:1):PC (1-16:0, 2-16:1) acyltransferase, mitochondrial membrane (r_2652_fwd)
   monolysocardiolipin (2-16:1, 3-16:0, 4-18:1) + phosphatidylcholine (1-16:0, 2-16:1) => cardiolipin (1-16:1, 2-16:1, 3-16:0, 4-18:1) + 1-acylglycerophosphocholine (16:0)  (mitochondrial membrane)
   Genes: TAZ1 [YPR140W]

103. CL (1-16:1, 2-16:1, 3-16:0, 4-18:1) phospholipase (3-position), mitochondrial membrane (r_2607)
   H2O + cardiolipin (1-16:1, 2-16:1, 3-16:0, 4-18:1) => H+ + palmitate + monolysocardiolipin (1-16:1, 2-16:1, 4-18:1)  (mitochondrial membrane)
   Genes: CLD1 [YGR110W]

104. MLCL (1-16:1, 2-16:1, 4-18:1):PC (1-16:0, 2-16:1) acyltransferase, mitochondrial membrane (r_2740_fwd)
   monolysocardiolipin (1-16:1, 2-16:1, 4-18:1) + phosphatidylcholine (1-16:0, 2-16:1) => cardiolipin (1-16:1, 2-16:1, 3-16:1, 4-18:1) + 1-acylglycerophosphocholine (16:0)  (mitochondrial membrane)
   Genes: TAZ1 [YPR140W]

105. MLCL (2-16:1, 3-16:1, 4-18:1):PC (1-18:0, 2-16:1) acyltransferase, mitochondrial membrane (r_2662_rvs)
   cardiolipin (1-16:1, 2-16:1, 3-16:1, 4-18:1) + 1-acylglycerophosphocholine (18:0) => monolysocardiolipin (2-16:1, 3-16:1, 4-18:1) + phosphatidylcholine (1-18:0, 2-16:1)  (mitochondrial membrane)
   Genes: TAZ1 [YPR140W]

106. MLCL (2-16:1, 3-16:1, 4-18:1):PC (1-18:1, 2-16:1) acyltransferase, mitochondrial membrane (r_2663_rvs)
   cardiolipin (1-16:1, 2-16:1, 3-16:1, 4-18:1) + 1-acylglycerophosphocholine (18:1) => monolysocardiolipin (2-16:1, 3-16:1, 4-18:1) + phosphatidylcholine (1-18:1, 2-16:1)  (mitochondrial membrane)
   Genes: TAZ1 [YPR140W]

107. MLCL (1-16:1, 2-16:1, 4-18:1):PC (1-16:0, 2-16:1) acyltransferase, mitochondrial membrane (r_2740_rvs)
   cardiolipin (1-16:1, 2-16:1, 3-16:1, 4-18:1) + 1-acylglycerophosphocholine (16:0) => monolysocardiolipin (1-16:1, 2-16:1, 4-18:1) + phosphatidylcholine (1-16:0, 2-16:1)  (mitochondrial membrane)
   Genes: TAZ1 [YPR140W]

108. MLCL (1-16:1, 2-16:1, 4-18:1):PC (1-16:1, 2-16:1) acyltransferase, mitochondrial membrane (r_2741_fwd)
   monolysocardiolipin (1-16:1, 2-16:1, 4-18:1) + phosphatidylcholine (1-16:1, 2-16:1) => cardiolipin (1-16:1, 2-16:1, 3-16:1, 4-18:1) + 1-acylglycerophosphocholine (16:1)  (mitochondrial membrane)
   Genes: TAZ1 [YPR140W]

109. MLCL (1-16:1, 2-16:1, 4-18:1):PC (1-16:1, 2-16:1) acyltransferase, mitochondrial membrane (r_2741_rvs)
   cardiolipin (1-16:1, 2-16:1, 3-16:1, 4-18:1) + 1-acylglycerophosphocholine (16:1) => monolysocardiolipin (1-16:1, 2-16:1, 4-18:1) + phosphatidylcholine (1-16:1, 2-16:1)  (mitochondrial membrane)
   Genes: TAZ1 [YPR140W]

110. MLCL (1-16:1, 2-16:1, 4-18:1):PC (1-16:0, 2-18:1) acyltransferase, mitochondrial membrane (r_2744_fwd)
   monolysocardiolipin (1-16:1, 2-16:1, 4-18:1) + phosphatidylcholine (1-16:0, 2-18:1) => 1-acylglycerophosphocholine (16:0) + cardiolipin (1-16:1, 2-16:1, 3-18:1, 4-18:1)  (mitochondrial membrane)
   Genes: TAZ1 [YPR140W]

111. MLCL (2-16:1, 3-16:0, 4-18:1):PC (1-16:0, 2-18:1) acyltransferase, mitochondrial membrane (r_2656_rvs)
   cardiolipin (1-18:1, 2-16:1, 3-16:0, 4-18:1) + 1-acylglycerophosphocholine (16:0) => monolysocardiolipin (2-16:1, 3-16:0, 4-18:1) + phosphatidylcholine (1-16:0, 2-18:1)  (mitochondrial membrane)
   Genes: TAZ1 [YPR140W]

112. MLCL (2-16:1, 3-16:0, 4-18:1):PC (1-16:1, 2-16:1) acyltransferase, mitochondrial membrane (r_2653_fwd)
   monolysocardiolipin (2-16:1, 3-16:0, 4-18:1) + phosphatidylcholine (1-16:1, 2-16:1) => cardiolipin (1-16:1, 2-16:1, 3-16:0, 4-18:1) + 1-acylglycerophosphocholine (16:1)  (mitochondrial membrane)
   Genes: TAZ1 [YPR140W]

113. MLCL (2-16:1, 3-16:0, 4-18:1):PC (1-16:1, 2-16:1) acyltransferase, mitochondrial membrane (r_2653_rvs)
   cardiolipin (1-16:1, 2-16:1, 3-16:0, 4-18:1) + 1-acylglycerophosphocholine (16:1) => monolysocardiolipin (2-16:1, 3-16:0, 4-18:1) + phosphatidylcholine (1-16:1, 2-16:1)  (mitochondrial membrane)
   Genes: TAZ1 [YPR140W]

114. MLCL (2-18:1, 3-16:0, 4-16:1):PC (1-16:1, 2-16:1) acyltransferase, mitochondrial membrane (r_2669_fwd)
   monolysocardiolipin (2-18:1, 3-16:0, 4-16:1) + phosphatidylcholine (1-16:1, 2-16:1) => cardiolipin (1-16:1, 2-18:1, 3-16:0, 4-16:1) + 1-acylglycerophosphocholine (16:1)  (mitochondrial membrane)
   Genes: TAZ1 [YPR140W]

115. CL (1-16:1, 2-18:1, 3-16:0, 4-16:1) phospholipase (3-position), mitochondrial membrane (r_2617)
   H2O + cardiolipin (1-16:1, 2-18:1, 3-16:0, 4-16:1) => H+ + palmitate + monolysocardiolipin (1-16:1, 2-18:1, 4-16:1)  (mitochondrial membrane)
   Genes: CLD1 [YGR110W]

116. MLCL (1-16:1, 2-18:1, 4-16:1):PC (1-16:0, 2-16:1) acyltransferase, mitochondrial membrane (r_2796_fwd)
   monolysocardiolipin (1-16:1, 2-18:1, 4-16:1) + phosphatidylcholine (1-16:0, 2-16:1) => cardiolipin (1-16:1, 2-18:1, 3-16:1, 4-16:1) + 1-acylglycerophosphocholine (16:0)  (mitochondrial membrane)
   Genes: TAZ1 [YPR140W]

117. MLCL (2-18:1, 3-16:1, 4-16:1):PC (1-16:0, 2-16:1) acyltransferase, mitochondrial membrane (r_2676_rvs)
   cardiolipin (1-16:1, 2-18:1, 3-16:1, 4-16:1) + 1-acylglycerophosphocholine (16:0) => monolysocardiolipin (2-18:1, 3-16:1, 4-16:1) + phosphatidylcholine (1-16:0, 2-16:1)  (mitochondrial membrane)
   Genes: TAZ1 [YPR140W]

118. MLCL (2-18:1, 3-16:1, 4-16:1):PC (1-16:0, 2-16:1) acyltransferase, mitochondrial membrane (r_2676_fwd)
   monolysocardiolipin (2-18:1, 3-16:1, 4-16:1) + phosphatidylcholine (1-16:0, 2-16:1) => cardiolipin (1-16:1, 2-18:1, 3-16:1, 4-16:1) + 1-acylglycerophosphocholine (16:0)  (mitochondrial membrane)
   Genes: TAZ1 [YPR140W]

119. MLCL (2-18:1, 3-16:1, 4-16:1):PC (1-16:1, 2-16:1) acyltransferase, mitochondrial membrane (r_2677_rvs)
   cardiolipin (1-16:1, 2-18:1, 3-16:1, 4-16:1) + 1-acylglycerophosphocholine (16:1) => monolysocardiolipin (2-18:1, 3-16:1, 4-16:1) + phosphatidylcholine (1-16:1, 2-16:1)  (mitochondrial membrane)
   Genes: TAZ1 [YPR140W]

120. MLCL (2-18:1, 3-16:1, 4-16:1):PC (1-16:1, 2-16:1) acyltransferase, mitochondrial membrane (r_2677_fwd)
   monolysocardiolipin (2-18:1, 3-16:1, 4-16:1) + phosphatidylcholine (1-16:1, 2-16:1) => cardiolipin (1-16:1, 2-18:1, 3-16:1, 4-16:1) + 1-acylglycerophosphocholine (16:1)  (mitochondrial membrane)
   Genes: TAZ1 [YPR140W]

121. MLCL (2-18:1, 3-16:1, 4-16:1):PC (1-18:0, 2-16:1) acyltransferase, mitochondrial membrane (r_2678_rvs)
   cardiolipin (1-16:1, 2-18:1, 3-16:1, 4-16:1) + 1-acylglycerophosphocholine (18:0) => monolysocardiolipin (2-18:1, 3-16:1, 4-16:1) + phosphatidylcholine (1-18:0, 2-16:1)  (mitochondrial membrane)
   Genes: TAZ1 [YPR140W]

122. MLCL (2-18:1, 3-16:1, 4-16:1):PC (1-16:0, 2-18:1) acyltransferase, mitochondrial membrane (r_2680_fwd)
   monolysocardiolipin (2-18:1, 3-16:1, 4-16:1) + phosphatidylcholine (1-16:0, 2-18:1) => 1-acylglycerophosphocholine (16:0) + cardiolipin (1-18:1, 2-18:1, 3-16:1, 4-16:1)  (mitochondrial membrane)
   Genes: TAZ1 [YPR140W]

123. MLCL (2-18:1, 3-16:0, 4-16:1):PC (1-16:0, 2-16:1) acyltransferase, mitochondrial membrane (r_2668_rvs)
   cardiolipin (1-16:1, 2-18:1, 3-16:0, 4-16:1) + 1-acylglycerophosphocholine (16:0) => monolysocardiolipin (2-18:1, 3-16:0, 4-16:1) + phosphatidylcholine (1-16:0, 2-16:1)  (mitochondrial membrane)
   Genes: TAZ1 [YPR140W]

124. MLCL (2-18:1, 3-16:0, 4-16:1):PC (1-16:0, 2-16:1) acyltransferase, mitochondrial membrane (r_2668_fwd)
   monolysocardiolipin (2-18:1, 3-16:0, 4-16:1) + phosphatidylcholine (1-16:0, 2-16:1) => cardiolipin (1-16:1, 2-18:1, 3-16:0, 4-16:1) + 1-acylglycerophosphocholine (16:0)  (mitochondrial membrane)
   Genes: TAZ1 [YPR140W]

125. MLCL (2-18:1, 3-16:0, 4-16:1):PC (1-16:1, 2-16:1) acyltransferase, mitochondrial membrane (r_2669_rvs)
   cardiolipin (1-16:1, 2-18:1, 3-16:0, 4-16:1) + 1-acylglycerophosphocholine (16:1) => monolysocardiolipin (2-18:1, 3-16:0, 4-16:1) + phosphatidylcholine (1-16:1, 2-16:1)  (mitochondrial membrane)
   Genes: TAZ1 [YPR140W]

126. MLCL (2-18:1, 3-18:0, 4-16:1):PC (1-16:1, 2-16:1) acyltransferase, mitochondrial membrane (r_2685_fwd)
   monolysocardiolipin (2-18:1, 3-18:0, 4-16:1) + phosphatidylcholine (1-16:1, 2-16:1) => cardiolipin (1-16:1, 2-18:1, 3-18:0, 4-16:1) + 1-acylglycerophosphocholine (16:1)  (mitochondrial membrane)
   Genes: TAZ1 [YPR140W]

127. CL (1-16:1, 2-18:1, 3-18:0, 4-16:1) phospholipase (3-position), mitochondrial membrane (r_2618)
   H2O + cardiolipin (1-16:1, 2-18:1, 3-18:0, 4-16:1) => H+ + stearate + monolysocardiolipin (1-16:1, 2-18:1, 4-16:1)  (mitochondrial membrane)
   Genes: CLD1 [YGR110W]

128. MLCL (1-16:1, 2-18:1, 4-16:1):PC (1-16:1, 2-16:1) acyltransferase, mitochondrial membrane (r_2797_fwd)
   monolysocardiolipin (1-16:1, 2-18:1, 4-16:1) + phosphatidylcholine (1-16:1, 2-16:1) => cardiolipin (1-16:1, 2-18:1, 3-16:1, 4-16:1) + 1-acylglycerophosphocholine (16:1)  (mitochondrial membrane)
   Genes: TAZ1 [YPR140W]

129. MLCL (2-18:1, 3-16:1, 4-16:1):PC (1-18:1, 2-16:1) acyltransferase, mitochondrial membrane (r_2679_rvs)
   cardiolipin (1-16:1, 2-18:1, 3-16:1, 4-16:1) + 1-acylglycerophosphocholine (18:1) => monolysocardiolipin (2-18:1, 3-16:1, 4-16:1) + phosphatidylcholine (1-18:1, 2-16:1)  (mitochondrial membrane)
   Genes: TAZ1 [YPR140W]